A KEGG organism pathway
Organism: Saccharolobus islandicus HVE10/4 (Prokaryotes > Archaea > Thermoproteota > Saccharolobus)
Projected from a reference pathway through KEGG orthologs, so not all of it need apply to this organism.

[Reaction sequence 1]
(1) GTP => (8S)-3',8-Cyclo-7,8-dihydroguanosine 5'-triphosphate. GTP + S-Adenosyl-L-methionine + Reduced acceptor <=> (8S)-3',8-Cyclo-7,8-dihydroguanosine 5'-triphosphate + 5'-Deoxyadenosine + L-Methionine + Acceptor (R09394, EC 4.1.99.22). Catalysed by GTP 3',8-cyclase: SiH_1717.
(2) (8S)-3',8-Cyclo-7,8-dihydroguanosine 5'-triphosphate => Precursor Z. (8S)-3',8-Cyclo-7,8-dihydroguanosine 5'-triphosphate + H2O <=> Precursor Z + Diphosphate (R11372, EC 4.6.1.17). Catalysed by cyclic pyranopterin monophosphate synthase: SiH_1317.
(3) Precursor Z => Molybdopterin. Precursor Z + 2 Thiocarboxy-[sulfur-carrier protein] <=> Molybdopterin + 2 Sulfur-carrier protein (R09395, EC 2.8.1.12). Catalysed by MoaE-MoaD fusion protein: SiH_0192.
(4) Molybdopterin => Adenylated molybdopterin. ATP + Molybdopterin <=> Diphosphate + Adenylated molybdopterin (R09726, EC 2.7.7.75). Catalysed by molybdopterin adenylyltransferase: SiH_2042.
(5) Adenylated molybdopterin => Molybdoenzyme molybdenum cofactor. Adenylated molybdopterin + Molybdate <=> Molybdoenzyme molybdenum cofactor + AMP + H2O (R09735, EC 2.10.1.1). Catalysed by molybdopterin molybdotransferase: SiH_1416.

[Reaction sequence 2 (genes listed for only part of it)]
(1) GTP => Formamidopyrimidine nucleoside triphosphate. GTP + H2O <=> Formamidopyrimidine nucleoside triphosphate (R00428, EC 3.5.4.16). Catalysed by GTP cyclohydrolase IA: SiH_1715.
(2) Formamidopyrimidine nucleoside triphosphate => 2,5-Diaminopyrimidine nucleoside triphosphate. Formamidopyrimidine nucleoside triphosphate + H2O <=> 2,5-Diaminopyrimidine nucleoside triphosphate + Formate (R05046, EC 3.5.4.16). Catalysed by GTP cyclohydrolase IA: SiH_1715.
(3) 2,5-Diaminopyrimidine nucleoside triphosphate <=> 2,5-Diamino-6-(5'-triphosphoryl-3',4'-trihydroxy-2'-oxopentyl)-amino-4-oxopyrimidine (R05048, EC 3.5.4.16). Catalysed by GTP cyclohydrolase IA: SiH_1715.
(4) 2,5-Diamino-6-(5'-triphosphoryl-3',4'-trihydroxy-2'-oxopentyl)-amino-4-oxopyrimidine => 7,8-Dihydroneopterin 3'-triphosphate. 7,8-Dihydroneopterin 3'-triphosphate + H2O <=> 2,5-Diamino-6-(5'-triphosphoryl-3',4'-trihydroxy-2'-oxopentyl)-amino-4-oxopyrimidine (R04639, EC 3.5.4.16). Catalysed by GTP cyclohydrolase IA: SiH_1715.
(5) 7,8-Dihydroneopterin 3'-triphosphate => 6-Carboxy-5,6,7,8-tetrahydropterin. Reaction R09959. No gene is listed for this step.
(6) 6-Carboxy-5,6,7,8-tetrahydropterin => 7-Carboxy-7-carbaguanine. 6-Carboxy-5,6,7,8-tetrahydropterin <=> 7-Carboxy-7-carbaguanine + Ammonia (R10002, EC 4.3.99.3). Catalysed by 7-carboxy-7-deazaguanine synthase: SiH_1475.
(7) 7-Carboxy-7-carbaguanine => 7-Cyano-7-carbaguanine. 2 ATP + Ammonia + 7-Carboxy-7-carbaguanine <=> 2 AMP + 2 Diphosphate + 7-Cyano-7-carbaguanine (R09978, EC 6.3.4.20). Catalysed by 7-cyano-7-deazaguanine synthase: SiH_2586, SiH_2046.
(8) 7-Cyano-7-carbaguanine => 7-Aminomethyl-7-carbaguanine. Reaction R07605. No gene is listed for this step.

[Further reactions]
* 6-(Hydroxymethyl)-7,8-dihydropterin => 6-Hydroxymethyl-7,8-dihydropterin diphosphate. ATP + 6-(Hydroxymethyl)-7,8-dihydropterin <=> AMP + 6-Hydroxymethyl-7,8-dihydropterin diphosphate (R03503, EC 2.7.6.3). Catalysed by 2-amino-4-hydroxy-6-hydroxymethyldihydropteridine diphosphokinase: SiH_0207.
* 4a-Hydroxytetrahydrobiopterin => Dihydrobiopterin. 4a-Hydroxytetrahydrobiopterin <=> Dihydrobiopterin + H2O (R04734, EC 4.2.1.96). Catalysed by 4a-hydroxytetrahydrobiopterin dehydratase: SiH_0005.
* Molybdoenzyme molybdenum cofactor => Guanylyl molybdenum cofactor. Molybdoenzyme molybdenum cofactor + GTP <=> Guanylyl molybdenum cofactor + Diphosphate (R11581, EC 2.7.7.77). Catalysed by molybdenum cofactor guanylyltransferase: SiH_1417.
* Molybdoenzyme molybdenum cofactor => Cytidylyl molybdenum cofactor. Molybdoenzyme molybdenum cofactor + CTP <=> Cytidylyl molybdenum cofactor + Diphosphate (R11582, EC 2.7.7.76). Catalysed by molybdenum cofactor cytidylyltransferase: SiH_0228.
* 5,6,7,8-Tetrahydromethanopterin => Tetrahydrosarcinapterin. ATP + 5,6,7,8-Tetrahydromethanopterin + L-Glutamate <=> ADP + Orthophosphate + Tetrahydrosarcinapterin (R09594, EC 6.3.2.33). Catalysed by tetrahydromethanopterin:alpha-L-glutamate ligase: SiH_0147.
* 5-Phospho-alpha-D-ribose 1-diphosphate + 4-Hydroxybenzoate => 4-(beta-D-Ribofuranosyl)phenol 5'-phosphate. 5-Phospho-alpha-D-ribose 1-diphosphate + 4-Hydroxybenzoate <=> 4-(beta-D-Ribofuranosyl)phenol 5'-phosphate + CO2 + Diphosphate (R11102, EC 2.4.2.54). Catalysed by beta-ribofuranosylaminobenzene 5'-phosphate synthase: SiH_1709.

Name of this pathway: Folate biosynthesis - Saccharolobus islandicus HVE10/4
KEGG pathway sih00790
Class: Metabolism > Metabolism of cofactors and vitamins

[Modules complete in this genome]
* Molybdenum cofactor biosynthesis, GTP => molybdenum cofactor (M00880)
